One subsystem of AGORA2 Actinomyces massiliensis 4401292, a genome-scale metabolic model of Actinomyces massiliensis 4401292, version 2.01: 10 reactions and 13 genes.

- 2 ATP + L-glutamine + H2O + Bicarbonate -> 2 ADP + Carbamoyl phosphate + L-glutamate + 2 H+ + phosphate in the cytosol. Carbamoyl-Phosphate Synthase (Glutamine-Hydrolysing) (EC 6.3.5.5), encoded by W5W_RS0109520 and W5W_RS0109515.
- L-aspartate + Carbamoyl phosphate -> N-Carbamoyl-L-aspartate + H+ + phosphate in the cytosol. aspartate carbamoyltransferase (EC 2.1.3.2), encoded by W5W_RS0109505 or W5W_RS0102635.
- (S)-dihydroorotate + H2O <-> N-Carbamoyl-L-aspartate + H+ in the cytosol. Dihydroorotase (EC 3.5.2.3), encoded by W5W_RS0109510.
- ATP + L-glutamine + H2O + UTP -> ADP + CTP + L-glutamate + 2 H+ + phosphate in the cytosol. CTP Synthase (Glutamine) (EC 6.3.4.2), encoded by W5W_RS0108500.
- (S)-dihydroorotate + Ubiquinone-8 -> Orotate + Ubiquinol-8 in the cytosol. dihydoorotic acid dehydrogenase (quinone8) (EC 1.3.5.2), encoded by W5W_RS0108610.
- Orotate + 5-Phospho-alpha-D-ribose 1-diphosphate -> Orotidine 5-phosphate + Diphosphate in the cytosol. Orotidine-5-phosphate pyrophosphate phosphoribosyltransferase (EC 2.4.2.10), encoded by W5W_RS0104305.
- H+ + Orotidine 5-phosphate -> CO2 + UMP in the cytosol. Orotidine-5-Phosphate Decarboxylase (EC 4.1.1.23), encoded by W5W_RS0109525.
- (S)-dihydroorotate + Menaquinone 8 -> Menaquinol 8 + Orotate in the cytosol. dihydroorotic acid (menaquinone-8) (EC 1.3.5.2), encoded by W5W_RS0108610.
- GTP + Thymidine -> dTMP + GDP + H+ in the cytosol. thymidine kinase GTPThymidine (EC 2.7.1.21), no gene assigned.
- alpha-D-Ribose 5-phosphate + uracil <-> H2O + Pseudouridine 5-phosphate in the cytosol. yUMP synthetase (EC 4.2.1.70), encoded by (W5W_RS0106075 and W5W_RS0107845) or unknown genes and W5W_RS0109940 and W5W_RS0108075 and unknown gene).

Subsystem: Pyrimidine synthesis